One subsystem of Fischerella-sp-NIES-3754 (paromita98/RECONSTRUCTION-OF-GENOME-SCALE-METABOLIC-MODEL), a genome-scale metabolic model of an organism or community that the file does not name: 5 reactions and 1 gene.

1. cis-3,4-leucopelargonidin:NADP+ 4-oxidoreductase, EC 1.1.1.219
   NADP + cis-3,4-Leucopelargonidin <=> H+ + NADPH + Aromadendrin  (cytosol)
   Genes: NZ_AP017305_1_515738_516658

2. leucocyanidin:NADP+ 4-oxidoreductase, EC 1.1.1.219
   NADP + Resivit <=> H+ + NADPH + Taxifolin  (cytosol)
   Genes: NZ_AP017305_1_515738_516658

3. leucodelphinidin:NADP+ 4-oxidoreductase, EC 1.1.1.219
   NADP + Leucodelphinidin <=> H+ + NADPH + Ampelopsin  (cytosol)
   Genes: NZ_AP017305_1_515738_516658

4. 5-deoxyleucopelargonidin:NADP+ 4-oxidoreductase, EC 1.1.1.219
   NADP + 5-Deoxyleucopelargonidin <=> H+ + NADPH + Garbanzol  (cytosol)
   Genes: NZ_AP017305_1_515738_516658

5. 5-deoxyleucocyanidin:NADP+ 4-oxidoreductase, EC 1.1.1.219
   NADP + Fisetinin-3,4-diol <=> H+ + NADPH + Fustin  (cytosol)
   Genes: NZ_AP017305_1_515738_516658

Subsystem: leucodelphinidin biosynthesis